iCN718 strain model 470.3355: Glycerolipid metabolism
Organism: Acinetobacter baumannii strain 470.3355
7 reactions and 10 genes.

reaction | equation | compartment | EC | gene rule | PMID
D-Glyceraldehyde dehydrogenase | D-Glyceraldehyde + H2O + NAD+ <-> (R)-Glycerate + 2 H+ + NADH | cytosol | 1.2.1.3 | ABAYE1028 or ABAYE1460 or ABAYE2333 or ABAYE2837 | -
Glycerate kinase | ATP C10H12N5O13P3 + (R)-Glycerate <-> 3-Phospho-D-glycerate + ADP C10H12N5O10P2 + H+ | cytosol | 2.7.1.31 | ABAYE0849 | -
Glycerol kinase | ATP C10H12N5O13P3 + Glycerol -> ADP C10H12N5O10P2 + Glycerol 3-phosphate + H+ | cytosol | 2.7.1.30 | ABAYE0816 | -
G3PA | Acetyl-CoA + Glycerol 3-phosphate -> 1-acyl-sn-glycerol 3-phosphate + CoA | cytosol | - | ABAYE0397 | -
TRILIP | Triacylglycerol -> 1,2-Diacyl-sn-glycerol (dihexadecanoyl, n-C16:0) + 0.041 Beta hydroxy dodecanoic acid + 0.015 Decanoic acid + 0.048 Dodecanoic acid + 0.017 Heptadecanoic acid + 0.016 Heptadecenoic acid + 0.281 Hexadecanoic acid + 0.192 Hexadecenoic acid + 0.008 Octadecanoic acid + 0.375 Octadecenoic acid + 0.003 Pentadecanoic acid + 0.003 Tetradecanoic acid | cytosol | - | ABAYE0325 or ABAYE2810 | -
DILIP | 1,2-Diacyl-sn-glycerol (dihexadecanoyl, n-C16:0) -> Acylglycerol + 0.041 Beta hydroxy dodecanoic acid + 0.015 Decanoic acid + 0.048 Dodecanoic acid + 0.017 Heptadecanoic acid + 0.016 Heptadecenoic acid + 0.281 Hexadecanoic acid + 0.192 Hexadecenoic acid + 0.008 Octadecanoic acid + 0.375 Octadecenoic acid + 0.003 Pentadecanoic acid + 0.003 Tetradecanoic acid | cytosol | - | ABAYE0325 or ABAYE2810 | -
BIWLIP | CoA + Triacylglycerol -> 1,2-Diacyl-sn-glycerol (dihexadecanoyl, n-C16:0) + 0.041 Beta hydroxy dodecanoic acid + 0.015 Decanoic acid + 0.048 Dodecanoic acid + 0.017 Heptadecanoic acid + 0.016 Heptadecenoic acid + 0.281 Hexadecanoic acid + 0.192 Hexadecenoic acid + 0.008 Octadecanoic acid + 0.375 Octadecenoic acid + 0.003 Pentadecanoic acid + 0.003 Tetradecanoic acid | cytosol | - | ABAYE0708 | -

Genes: ABAYE0849, ABAYE1028, ABAYE1460, ABAYE2333, ABAYE2837, ABAYE0816, ABAYE0325, ABAYE2810, ABAYE0708, ABAYE0397